Organism: Homo sapiens
Category: Metabolic

Description:
A triglyceride (TG, triacylglycerol, TAG, or triacylglyceride) is an ester derived from glycerol and three fatty acids. Triglycerides are the main constituents of body fat in humans and other animals, as well as vegetable fat. They are also present in the blood to enable the bidirectional transference of adipose fat and blood glucose from the liver, and are a major component of human skin oils. (Wikipedia) De novo biosynthesis of triglycerides is also known as the phosphatidic acid pathway, and it is mainly associated with the liver and adipose tissue. All membrane-localized enzymes are coloured dark green in the image. First, dihydroxyacetone phosphate (or glycerone phosphate) from glycolysis is used by the cytosolic enzyme glycerol-3-phosphate dehydrogenase [NAD(+)] to synthesize sn-glycerol 3-phosphate. Second, the mitochondrial outer membrane enzyme glycerol-3-phosphate acyltransferase esterifies an acyl-group to the sn-1 position of sn-glycerol 3-phosphate to form 1-acyl-sn-glycerol 3-phosphate (lysophosphatidic acid or LPA). The next three steps are localized to the endoplasmic reticulum membrane. The enzyme 1-acyl-sn-glycerol-3-phosphate acyltransferase converts LPA into phosphatidic acid (1,2-diacyl-sn-glycerol 3-phosphate) by esterifying an acyl-group to the sn-2 position of the glycerol backbone. Next, magnesium-dependent phosphatidate phosphatase catalyzes the conversion of phosphatidic acid into diacylglycerol. Last, the enzyme diacylglycerol O-acyltransferase synthesizes triacylglycerol from diacylglycerol and a fatty acyl-CoA.

Proteins:
Glycerol-3-phosphate acyltransferase 1, mitochondrial (GPAM, Q9HCL2); Glycerol-3-phosphate dehydrogenase [NAD(+)], cytoplasmic (GPD1, P21695); 1-acyl-sn-glycerol-3-phosphate acyltransferase alpha (AGPAT1, Q99943); Diacylglycerol O-acyltransferase 1 (DGAT1, O75907); Phosphatidate phosphatase LPIN1 (LPIN1, Q14693)

Metabolites:
Anteisoheneicosanoyl-CoA; Coenzyme A; DG(20:0/i-21:0/0:0); Dihydroxyacetone phosphate; Eicosanoyl-CoA; Glycerol 3-phosphate; Hydrogen Ion; Isoheneicosanoyl-CoA; LPA(20:0/0:0); NAD; NADH; PA(20:0/i-21:0); Phosphate; TG(20:0/i-21:0/a-21:0); Water

Reactions and transport:
1. NADH + Dihydroxyacetone phosphate + Hydrogen Ion => NAD + Glycerol 3-phosphate; catalyst: Glycerol-3-phosphate dehydrogenase [NAD(+)], cytoplasmic (GPD1)
2. Eicosanoyl-CoA + Glycerol 3-phosphate => Coenzyme A + LPA(20:0/0:0); catalyst: Glycerol-3-phosphate acyltransferase 1, mitochondrial (GPAM)
3. LPA(20:0/0:0) + Isoheneicosanoyl-CoA => Coenzyme A + PA(20:0/i-21:0); catalyst: 1-acyl-sn-glycerol-3-phosphate acyltransferase alpha (AGPAT1)
4. Water + PA(20:0/i-21:0) => DG(20:0/i-21:0/0:0) + Phosphate; catalyst: Phosphatidate phosphatase LPIN1 (LPIN1)
5. Anteisoheneicosanoyl-CoA + DG(20:0/i-21:0/0:0) => Coenzyme A + TG(20:0/i-21:0/a-21:0); catalyst: Diacylglycerol O-acyltransferase 1 (DGAT1)

Linked pathways:
Glycolysis via Dihydroxyacetone phosphate

References:
PMID 18238778, PMID 21873652, PMID 16214399, PMID 8944226, PMID 24549054, PMID 7772607, PMID 14702039, PMID 17974005

Pathway: De Novo Triacylglycerol Biosynthesis TG(20:0/i-21:0/a-21:0) (SMP0034346, PW035248)